Transport, periplasmatic in Escherichia coli NCCP15647 (part 1 of 5)
Subsystem of AGORA2 Escherichia coli NCCP15647, a genome-scale metabolic model of Escherichia coli NCCP15647, version 2.01. It holds 1159 reactions.

1. 1,5-Diaminopentane diffusion extracellular to periplasm
   1,5-Diaminopentane [extracellular space] ⇌ 1,5-Diaminopentane [periplasm]

2. Lysine/Cadaverine antiporter, periplasmatic
   1,5-Diaminopentane [cytosol] + H+ [periplasm] + L-lysine [periplasm] ⇌ 1,5-Diaminopentane [periplasm] + H+ [cytosol] + L-lysine [cytosol]

3. L-lysine reversible transport via proton symport, periplasmatic
   H+ [periplasm] + L-lysine [periplasm] ⇌ H+ [cytosol] + L-lysine [cytosol]

4. L-lysine transport out via proton antiport (cytoplasm to extracellular), periplasmatic
   H+ [periplasm] + L-lysine [cytosol] → H+ [cytosol] + L-lysine [periplasm]

5. L-lysine diffusion extracellular to periplasm
   L-lysine [extracellular space] ⇌ L-lysine [periplasm]

6. 1,5-Diaminopentane (cadaverine) export, periplasmatic
   1,5-Diaminopentane [cytosol] → 1,5-Diaminopentane [periplasm]

7. 1-hydroxy S-ibuprofen-glucuronide diffusion extracellular to periplasm
   1-hydroxy S-ibuprofen-glucuronide [extracellular space] ⇌ 1-hydroxy S-ibuprofen-glucuronide [periplasm]

8. Glucuronate transport in via proton symport (in),1-hydroxy S-ibuprofen-glucuronide, periplasmatic
   1-hydroxy S-ibuprofen-glucuronide [periplasm] + H+ [periplasm] → 1-hydroxy S-ibuprofen-glucuronide [cytosol] + H+ [cytosol]

9. beta-glucuronidase reaction product export,1-hydroxy S-ibuprofen, periplasmatic
   1-hydroxy S-ibuprofen [cytosol] → 1-hydroxy S-ibuprofen [periplasm]

10. 1-hydroxy S-ibuprofen diffusion extracellular to periplasm
   1-hydroxy S-ibuprofen [extracellular space] ⇌ 1-hydroxy S-ibuprofen [periplasm]

11. 1-OH-midazolam-glucuronide diffusion extracellular to periplasm
   1-OH-midazolam-glucuronide [extracellular space] ⇌ 1-OH-midazolam-glucuronide [periplasm]

12. Glucuronate transport in via proton symport 1-OH-midazolam-glucuronide, periplasmatic
   1-OH-midazolam-glucuronide [periplasm] + H+ [periplasm] → 1-OH-midazolam-glucuronide [cytosol] + H+ [cytosol]

13. beta-glucuronidase reaction product export 1-OH-midazolam, periplasmatic
   1-OH-midazolam [cytosol] → 1-OH-midazolam [periplasm]

14. 1-OH-midazolam diffusion extracellular to periplasm
   1-OH-midazolam [extracellular space] ⇌ 1-OH-midazolam [periplasm]

15. 2-Dehydro-3-deoxy-D-gluconate diffusion extracellular to periplasm
   2-Dehydro-3-deoxy-D-gluconate [extracellular space] ⇌ 2-Dehydro-3-deoxy-D-gluconate [periplasm]

16. 2-dehydro-3-deoxy-D-gluconate transport via proton symport, reversible, periplasmatic
   2-Dehydro-3-deoxy-D-gluconate [periplasm] + H+ [periplasm] ⇌ 2-Dehydro-3-deoxy-D-gluconate [cytosol] + H+ [cytosol]

17. 2-Demethylmenaquinone 8 diffusion extracellular to periplasm
   2-Demethylmenaquinone 8 [extracellular space] ⇌ 2-Demethylmenaquinone 8 [periplasm]

18. 2-Demethylmenaquinone 8 uptake via ABC transporter, periplasmatic
   2-Demethylmenaquinone 8 [periplasm] + ATP [cytosol] + H2O [cytosol] → 2-Demethylmenaquinone 8 [cytosol] + ADP [cytosol] + H+ [cytosol] + phosphate [cytosol]

19. 2-hydroxy-atorvastatin-acyl-glucuronide diffusion extracellular to periplasm
   2-hydroxy-atorvastatin-acyl-glucuronide [extracellular space] ⇌ 2-hydroxy-atorvastatin-acyl-glucuronide [periplasm]

20. Glucuronate transport in via proton symport 2-hydroxy-atorvastatin-acyl-glucuronide, periplasmatic
   2-hydroxy-atorvastatin-acyl-glucuronide [periplasm] + H+ [periplasm] → 2-hydroxy-atorvastatin-acyl-glucuronide [cytosol] + H+ [cytosol]

21. beta-glucuronidase reaction product export 2-hydroxy-atorvastatin-acid / ortho-hydroxy-atorvastatin acid, periplasmatic
   2-hydroxy-atorvastatin-acid / ortho-hydroxy-atorvastatin acid [cytosol] → 2-hydroxy-atorvastatin-acid / ortho-hydroxy-atorvastatin acid [periplasm]

22. 2-hydroxy-atorvastatin-acid / ortho-hydroxy-atorvastatin acid diffusion extracellular to periplasm
   2-hydroxy-atorvastatin-acid / ortho-hydroxy-atorvastatin acid [extracellular space] ⇌ 2-hydroxy-atorvastatin-acid / ortho-hydroxy-atorvastatin acid [periplasm]

23. 2-hydroxy-atorvastatin-lactone-glucuronide diffusion extracellular to periplasm
   2-hydroxy-atorvastatin-lactone-glucuronide [extracellular space] ⇌ 2-hydroxy-atorvastatin-lactone-glucuronide [periplasm]

24. Glucuronate transport in via proton symport 2-hydroxy-atorvastatin-lactone-glucuronide, periplasmatic
   2-hydroxy-atorvastatin-lactone-glucuronide [periplasm] + H+ [periplasm] → 2-hydroxy-atorvastatin-lactone-glucuronide [cytosol] + H+ [cytosol]

25. beta-glucuronidase reaction product export 2-hydroxy-atorvastatin-lactone / ortho-hydroxy-atorvastatin lactone, periplasmatic
   2-hydroxy-atorvastatin-lactone / ortho-hydroxy-atorvastatin lactone [cytosol] → 2-hydroxy-atorvastatin-lactone / ortho-hydroxy-atorvastatin lactone [periplasm]

26. 2-hydroxy-atorvastatin-lactone / ortho-hydroxy-atorvastatin lactone diffusion extracellular to periplasm
   2-hydroxy-atorvastatin-lactone / ortho-hydroxy-atorvastatin lactone [extracellular space] ⇌ 2-hydroxy-atorvastatin-lactone / ortho-hydroxy-atorvastatin lactone [periplasm]

27. 2-hydroxy S-ibuprofen-glucuronide diffusion extracellular to periplasm
   2-hydroxy S-ibuprofen-glucuronide [extracellular space] ⇌ 2-hydroxy S-ibuprofen-glucuronide [periplasm]

28. Glucuronate transport in via proton symport (in),2-hydroxy S-ibuprofen-glucuronide, periplasmatic
   2-hydroxy S-ibuprofen-glucuronide [periplasm] + H+ [periplasm] → 2-hydroxy S-ibuprofen-glucuronide [cytosol] + H+ [cytosol]

29. beta-glucuronidase reaction product export,2-hydroxy-S-ibuprofen, periplasmatic
   2-hydroxy-S-ibuprofen [cytosol] → 2-hydroxy-S-ibuprofen [periplasm]

30. 2-hydroxy-S-ibuprofen diffusion extracellular to periplasm
   2-hydroxy-S-ibuprofen [extracellular space] ⇌ 2-hydroxy-S-ibuprofen [periplasm]

31. 2-Hydroxyphenylacetate diffusion extracellular to periplasm
   2-Hydroxyphenylacetate [extracellular space] ⇌ 2-Hydroxyphenylacetate [periplasm]

32. 2-Hydroxyphenylacetate transport in via proton symport reversible, periplasmatic
   2-Hydroxyphenylacetate [periplasm] + H+ [periplasm] ⇌ 2-Hydroxyphenylacetate [cytosol] + H+ [cytosol]

33. 2-Oxobutanoate diffusion extracellular to periplasm
   2-Oxobutanoate [extracellular space] ⇌ 2-Oxobutanoate [periplasm]

34. 2-Oxobutanoate transport via proton symport, reversible, periplasmatic
   2-Oxobutanoate [periplasm] + H+ [periplasm] ⇌ 2-Oxobutanoate [cytosol] + H+ [cytosol]

35. 2-Hydroxy Carbamazepine Glucuronide diffusion extracellular to periplasm
   2-Hydroxy Carbamazepine Glucuronide [extracellular space] ⇌ 2-Hydroxy Carbamazepine Glucuronide [periplasm]

36. Glucuronate transport in via proton symport 2-Hydroxy Carbamazepine Glucuronide, periplasmatic
   2-Hydroxy Carbamazepine Glucuronide [periplasm] + H+ [periplasm] → 2-Hydroxy Carbamazepine Glucuronide [cytosol] + H+ [cytosol]

37. beta-glucuronidase reaction product export 2-Hydroxycarbamazepine, periplasmatic
   2-Hydroxycarbamazepine [cytosol] → 2-Hydroxycarbamazepine [periplasm]

38. 2-Hydroxycarbamazepine diffusion extracellular to periplasm
   2-Hydroxycarbamazepine [extracellular space] ⇌ 2-Hydroxycarbamazepine [periplasm]

39. 2-Hydroxymetronidazole Glucuronide diffusion extracellular to periplasm
   2-Hydroxymetronidazole Glucuronide [extracellular space] ⇌ 2-Hydroxymetronidazole Glucuronide [periplasm]

40. Glucuronate transport in via proton symport 2-Hydroxymetronidazole Glucuronide, periplasmatic
   2-Hydroxymetronidazole Glucuronide [periplasm] + H+ [periplasm] → 2-Hydroxymetronidazole Glucuronide [cytosol] + H+ [cytosol]

41. beta-glucuronidase reaction product export 2-Hydroxymetronidazole, periplasmatic
   2-Hydroxymetronidazole [cytosol] → 2-Hydroxymetronidazole [periplasm]

42. 2-Hydroxymetronidazole diffusion extracellular to periplasm
   2-Hydroxymetronidazole [extracellular space] ⇌ 2-Hydroxymetronidazole [periplasm]

43. (3,4-dihydroxyphenyl)acetate diffusion extracellular to periplasm
   (3,4-dihydroxyphenyl)acetate [extracellular space] ⇌ (3,4-dihydroxyphenyl)acetate [periplasm]

44. (3,4-dihydroxyphenyl)acetate transport in via proton symport reversible, periplasmatic
   (3,4-dihydroxyphenyl)acetate [periplasm] + H+ [periplasm] ⇌ (3,4-dihydroxyphenyl)acetate [cytosol] + H+ [cytosol]

45. 3-hydroxy S-ibuprofen-glucuronide diffusion extracellular to periplasm
   3-hydroxy S-ibuprofen-glucuronide [extracellular space] ⇌ 3-hydroxy S-ibuprofen-glucuronide [periplasm]

46. Glucuronate transport in via proton symport (in),3-hydroxy S-ibuprofen-glucuronide, periplasmatic
   3-hydroxy S-ibuprofen-glucuronide [periplasm] + H+ [periplasm] → 3-hydroxy S-ibuprofen-glucuronide [cytosol] + H+ [cytosol]

47. beta-glucuronidase reaction product export,3-hydroxy S-ibuprofen, periplasmatic
   3-hydroxy S-ibuprofen [cytosol] → 3-hydroxy S-ibuprofen [periplasm]

48. 3-hydroxy S-ibuprofen diffusion extracellular to periplasm
   3-hydroxy S-ibuprofen [extracellular space] ⇌ 3-hydroxy S-ibuprofen [periplasm]

49. 3-Hydroxyphenylacetate diffusion extracellular to periplasm
   3-Hydroxyphenylacetate [extracellular space] ⇌ 3-Hydroxyphenylacetate [periplasm]

50. 3-Hydroxyphenylacetate transport in via proton symport reversible, periplasmatic
   3-Hydroxyphenylacetate [periplasm] + H+ [periplasm] ⇌ 3-Hydroxyphenylacetate [cytosol] + H+ [cytosol]

51. beta-glucuronidase reaction product export 3-methoxy-acetaminophen, periplasmatic
   3-methoxy-acetaminophen [cytosol] → 3-methoxy-acetaminophen [periplasm]

52. 3-methoxy-acetaminophen diffusion extracellular to periplasm
   3-methoxy-acetaminophen [extracellular space] ⇌ 3-methoxy-acetaminophen [periplasm]

53. 3-Hydroxy Carbamazepine Glucuronide diffusion extracellular to periplasm
   3-Hydroxy Carbamazepine Glucuronide [extracellular space] ⇌ 3-Hydroxy Carbamazepine Glucuronide [periplasm]

54. Glucuronate transport in via proton symport 3-Hydroxy Carbamazepine Glucuronide, periplasmatic
   3-Hydroxy Carbamazepine Glucuronide [periplasm] + H+ [periplasm] → 3-Hydroxy Carbamazepine Glucuronide [cytosol] + H+ [cytosol]

55. beta-glucuronidase reaction product export 3-Hydroxycarbamazepine, periplasmatic
   3-Hydroxycarbamazepine [cytosol] → 3-Hydroxycarbamazepine [periplasm]

56. 3-Hydroxycarbamazepine diffusion extracellular to periplasm
   3-Hydroxycarbamazepine [extracellular space] ⇌ 3-Hydroxycarbamazepine [periplasm]

57. 3-Hydroxydesloratadine Glucuronide diffusion extracellular to periplasm
   3-Hydroxydesloratadine Glucuronide [extracellular space] ⇌ 3-Hydroxydesloratadine Glucuronide [periplasm]

58. Glucuronate transport in via proton symport 3-Hydroxydesloratadine Glucuronide, periplasmatic
   3-Hydroxydesloratadine Glucuronide [periplasm] + H+ [periplasm] → 3-Hydroxydesloratadine Glucuronide [cytosol] + H+ [cytosol]

59. beta-glucuronidase reaction product export 3-Hydroxydesloratadine, periplasmatic
   3-Hydroxydesloratadine [cytosol] → 3-Hydroxydesloratadine [periplasm]

60. 3-Hydroxydesloratadine diffusion extracellular to periplasm
   3-Hydroxydesloratadine [extracellular space] ⇌ 3-Hydroxydesloratadine [periplasm]

61. 3-Hydroxy N-Desethylamiodarone Glucuronide (3-Hydroxy_MDEA_Glc) (M15) diffusion extracellular to periplasm
   3-Hydroxy N-Desethylamiodarone Glucuronide (3-Hydroxy_MDEA_Glc) (M15) [extracellular space] ⇌ 3-Hydroxy N-Desethylamiodarone Glucuronide (3-Hydroxy_MDEA_Glc) (M15) [periplasm]

62. Glucuronate transport in via proton symport 3-Hydroxy N-Desethylamiodarone Glucuronide (3-Hydroxy_MDEA_Glc) (M15), periplasmatic
   3-Hydroxy N-Desethylamiodarone Glucuronide (3-Hydroxy_MDEA_Glc) (M15) [periplasm] + H+ [periplasm] → 3-Hydroxy N-Desethylamiodarone Glucuronide (3-Hydroxy_MDEA_Glc) (M15) [cytosol] + H+ [cytosol]

63. beta-glucuronidase reaction product export 3-Hydroxy N-Desethylamiodarone (3-Hydroxy_MDEA) (M8), periplasmatic
   3-Hydroxy N-Desethylamiodarone (3-Hydroxy_MDEA) (M8) [cytosol] → 3-Hydroxy N-Desethylamiodarone (3-Hydroxy_MDEA) (M8) [periplasm]

64. 3-Hydroxy N-Desethylamiodarone (3-Hydroxy_MDEA) (M8) diffusion extracellular to periplasm
   3-Hydroxy N-Desethylamiodarone (3-Hydroxy_MDEA) (M8) [extracellular space] ⇌ 3-Hydroxy N-Desethylamiodarone (3-Hydroxy_MDEA) (M8) [periplasm]

65. 3-Hydroxymorphinan O-Glucuronide diffusion extracellular to periplasm
   3-Hydroxymorphinan O-Glucuronide [extracellular space] ⇌ 3-Hydroxymorphinan O-Glucuronide [periplasm]

66. Glucuronate transport in via proton symport 3-Hydroxymorphinan O-Glucuronide, periplasmatic
   3-Hydroxymorphinan O-Glucuronide [periplasm] + H+ [periplasm] → 3-Hydroxymorphinan O-Glucuronide [cytosol] + H+ [cytosol]

67. beta-glucuronidase reaction product export 3-Hydroxymorphinan, periplasmatic
   3-Hydroxymorphinan [cytosol] → 3-Hydroxymorphinan [periplasm]

68. 3-Hydroxymorphinan diffusion extracellular to periplasm
   3-Hydroxymorphinan [extracellular space] ⇌ 3-Hydroxymorphinan [periplasm]

69. 4-Aminobutanoate diffusion extracellular to periplasm
   4-Aminobutanoate [extracellular space] ⇌ 4-Aminobutanoate [periplasm]

70. 4-aminobutyrate reversible transport in via proton symport, irreversible, periplasmatic
   4-Aminobutanoate [periplasm] + H+ [periplasm] → 4-Aminobutanoate [cytosol] + H+ [cytosol]

71. 4-aminobutyrate/glutamate antiport, periplasmatic
   4-Aminobutanoate [cytosol] + L-glutamate [periplasm] ⇌ 4-Aminobutanoate [periplasm] + L-glutamate [cytosol]

72. 4-Aminobenzoate diffusion extracellular to periplasm
   4-Aminobenzoate [extracellular space] ⇌ 4-Aminobenzoate [periplasm]

73. 4-aminobenzoic acid transport via proton symport, periplasmatic
   4-Aminobenzoate [periplasm] + H+ [periplasm] → 4-Aminobenzoate [cytosol] + H+ [cytosol]

74. 4-Dehydroxytempol 1-O-Glucuronide diffusion extracellular to periplasm
   4-Dehydroxytempol 1-O-Glucuronide [extracellular space] ⇌ 4-Dehydroxytempol 1-O-Glucuronide [periplasm]

75. Glucuronate transport in via proton symport 4-Dehydroxytempol 1-O-Glucuronide, periplasmatic
   4-Dehydroxytempol 1-O-Glucuronide [periplasm] + H+ [periplasm] → 4-Dehydroxytempol 1-O-Glucuronide [cytosol] + H+ [cytosol]

76. beta-glucuronidase reaction product export 4-Dehydroxytempol, periplasmatic
   4-Dehydroxytempol [cytosol] → 4-Dehydroxytempol [periplasm]

77. 4-Dehydroxytempol diffusion extracellular to periplasm
   4-Dehydroxytempol [extracellular space] ⇌ 4-Dehydroxytempol [periplasm]

78. 4-OH-midazolam-glucuronide diffusion extracellular to periplasm
   4-OH-midazolam-glucuronide [extracellular space] ⇌ 4-OH-midazolam-glucuronide [periplasm]

79. Glucuronate transport in via proton symport 4-OH-midazolam-glucuronide, periplasmatic
   4-OH-midazolam-glucuronide [periplasm] + H+ [periplasm] → 4-OH-midazolam-glucuronide [cytosol] + H+ [cytosol]

80. beta-glucuronidase reaction product export 4-OH-midazolam, periplasmatic
   4-OH-midazolam [cytosol] → 4-OH-midazolam [periplasm]

81. 4-OH-midazolam diffusion extracellular to periplasm
   4-OH-midazolam [extracellular space] ⇌ 4-OH-midazolam [periplasm]

82. 4-Hydroxydiclofenac Glucuronide diffusion extracellular to periplasm
   4-Hydroxydiclofenac Glucuronide [extracellular space] ⇌ 4-Hydroxydiclofenac Glucuronide [periplasm]

83. Glucuronate transport in via proton symport 4-Hydroxydiclofenac Glucuronide, periplasmatic
   4-Hydroxydiclofenac Glucuronide [periplasm] + H+ [periplasm] → 4-Hydroxydiclofenac Glucuronide [cytosol] + H+ [cytosol]

84. beta-glucuronidase reaction product export 4-Hydroxydiclofenac, periplasmatic
   4-Hydroxydiclofenac [cytosol] → 4-Hydroxydiclofenac [periplasm]

85. 4-Hydroxydiclofenac diffusion extracellular to periplasm
   4-Hydroxydiclofenac [extracellular space] ⇌ 4-Hydroxydiclofenac [periplasm]

86. 4-Hydroxybenzyl Ketoprofen Glucuronide diffusion extracellular to periplasm
   4-Hydroxybenzyl Ketoprofen Glucuronide [extracellular space] ⇌ 4-Hydroxybenzyl Ketoprofen Glucuronide [periplasm]

87. Glucuronate transport in via proton symport 4-Hydroxybenzyl Ketoprofen Glucuronide, periplasmatic
   4-Hydroxybenzyl Ketoprofen Glucuronide [periplasm] + H+ [periplasm] → 4-Hydroxybenzyl Ketoprofen Glucuronide [cytosol] + H+ [cytosol]

88. beta-glucuronidase reaction product export 4-Hydroxybenzyl Ketoprofen, periplasmatic
   4-Hydroxybenzyl Ketoprofen [cytosol] → 4-Hydroxybenzyl Ketoprofen [periplasm]

89. 4-Hydroxybenzyl Ketoprofen diffusion extracellular to periplasm
   4-Hydroxybenzyl Ketoprofen [extracellular space] ⇌ 4-Hydroxybenzyl Ketoprofen [periplasm]

90. 4-Hydroxy Levamisole Glucuronide diffusion extracellular to periplasm
   4-Hydroxy Levamisole Glucuronide [extracellular space] ⇌ 4-Hydroxy Levamisole Glucuronide [periplasm]

91. Glucuronate transport in via proton symport 4-Hydroxy Levamisole Glucuronide, periplasmatic
   4-Hydroxy Levamisole Glucuronide [periplasm] + H+ [periplasm] → 4-Hydroxy Levamisole Glucuronide [cytosol] + H+ [cytosol]

92. beta-glucuronidase reaction product export 4-Hydroxy Levamisole (M1), periplasmatic
   4-Hydroxy Levamisole (M1) [cytosol] → 4-Hydroxy Levamisole (M1) [periplasm]

93. 4-Hydroxy Levamisole (M1) diffusion extracellular to periplasm
   4-Hydroxy Levamisole (M1) [extracellular space] ⇌ 4-Hydroxy Levamisole (M1) [periplasm]

94. 4-Hydroxymethamphetamine Glucuronide diffusion extracellular to periplasm
   4-Hydroxymethamphetamine Glucuronide [extracellular space] ⇌ 4-Hydroxymethamphetamine Glucuronide [periplasm]

95. Glucuronate transport in via proton symport 4-Hydroxymethamphetamine Glucuronide, periplasmatic
   4-Hydroxymethamphetamine Glucuronide [periplasm] + H+ [periplasm] → 4-Hydroxymethamphetamine Glucuronide [cytosol] + H+ [cytosol]

96. beta-glucuronidase reaction product export 4-Hydroxymethamphetamine, periplasmatic
   4-Hydroxymethamphetamine [cytosol] → 4-Hydroxymethamphetamine [periplasm]

97. 4-Hydroxymethamphetamine diffusion extracellular to periplasm
   4-Hydroxymethamphetamine [extracellular space] ⇌ 4-Hydroxymethamphetamine [periplasm]

98. 4-Hydroxypropranolol Glucuronide diffusion extracellular to periplasm
   4-Hydroxypropranolol Glucuronide [extracellular space] ⇌ 4-Hydroxypropranolol Glucuronide [periplasm]

99. Glucuronate transport in via proton symport 4-Hydroxypropranolol Glucuronide, periplasmatic
   4-Hydroxypropranolol Glucuronide [periplasm] + H+ [periplasm] → 4-Hydroxypropranolol Glucuronide [cytosol] + H+ [cytosol]

100. beta-glucuronidase reaction product export 4-Hydroxypropanolol, periplasmatic
   4-Hydroxypropanolol [cytosol] → 4-Hydroxypropanolol [periplasm]

101. 4-Hydroxypropanolol diffusion extracellular to periplasm
   4-Hydroxypropanolol [extracellular space] ⇌ 4-Hydroxypropanolol [periplasm]

102. 4-Hydroxy Triazolam Glucuronide diffusion extracellular to periplasm
   4-Hydroxy Triazolam Glucuronide [extracellular space] ⇌ 4-Hydroxy Triazolam Glucuronide [periplasm]

103. Glucuronate transport in via proton symport 4-Hydroxy Triazolam Glucuronide, periplasmatic
   4-Hydroxy Triazolam Glucuronide [periplasm] + H+ [periplasm] → 4-Hydroxy Triazolam Glucuronide [cytosol] + H+ [cytosol]

104. beta-glucuronidase reaction product export 4-Hydroxytriazolam, periplasmatic
   4-Hydroxytriazolam [cytosol] → 4-Hydroxytriazolam [periplasm]

105. 4-Hydroxytriazolam diffusion extracellular to periplasm
   4-Hydroxytriazolam [extracellular space] ⇌ 4-Hydroxytriazolam [periplasm]

106. 4-Hydroxyvoriconazole Glucuronide diffusion extracellular to periplasm
   4-Hydroxyvoriconazole Glucuronide [extracellular space] ⇌ 4-Hydroxyvoriconazole Glucuronide [periplasm]

107. Glucuronate transport in via proton symport 4-Hydroxyvoriconazole Glucuronide, periplasmatic
   4-Hydroxyvoriconazole Glucuronide [periplasm] + H+ [periplasm] → 4-Hydroxyvoriconazole Glucuronide [cytosol] + H+ [cytosol]

108. beta-glucuronidase reaction product export 4-Hydroxyvoriconazole, periplasmatic
   4-Hydroxyvoriconazole [cytosol] → 4-Hydroxyvoriconazole [periplasm]

109. 4-Hydroxyvoriconazole diffusion extracellular to periplasm
   4-Hydroxyvoriconazole [extracellular space] ⇌ 4-Hydroxyvoriconazole [periplasm]

110. 5-aminosalicylic acid (Mesalamine) diffusion extracellular to periplasm
   5-Aminosalicylic Acid (Mesalamine) [extracellular space] ⇌ 5-Aminosalicylic Acid (Mesalamine) [periplasm]

111. 5-aminosalicylic acid permease, periplasmatic
   5-Aminosalicylic Acid (Mesalamine) [periplasm] ⇌ 5-Aminosalicylic Acid (Mesalamine) [cytosol]

112. 5-Fluorouracil diffusion extracellular to periplasm
   5-Fluorouracil [extracellular space] ⇌ 5-Fluorouracil [periplasm]

113. 5-Fluorouracil transport via Faciliated Diffusion, periplasmatic
   5-Fluorouracil [periplasm] ⇌ 5-Fluorouracil [cytosol]

114. 5-Methyltetrahydrofolate diffusion extracellular to periplasm
   5-Methyltetrahydrofolate [extracellular space] ⇌ 5-Methyltetrahydrofolate [periplasm]

115. 5-hydroxy-fluvastatin-glucuronide diffusion extracellular to periplasm
   5-hydroxy-fluvastatin-glucuronide [extracellular space] ⇌ 5-hydroxy-fluvastatin-glucuronide [periplasm]

116. Glucuronate transport in via proton symport 5-hydroxy-fluvastatin-glucuronide, periplasmatic
   5-hydroxy-fluvastatin-glucuronide [periplasm] + H+ [periplasm] → 5-hydroxy-fluvastatin-glucuronide [cytosol] + H+ [cytosol]

117. beta-glucuronidase reaction product export 5-hydroxy-fluvastatin, periplasmatic
   5-hydroxy-fluvastatin [cytosol] → 5-hydroxy-fluvastatin [periplasm]

118. 5-hydroxy-fluvastatin diffusion extracellular to periplasm
   5-hydroxy-fluvastatin [extracellular space] ⇌ 5-hydroxy-fluvastatin [periplasm]

119. 5-Hydroxy-Sulfapyridine-O-Glucuronide diffusion extracellular to periplasm
   5-Hydroxy-Sulfapyridine-O-Glucuronide [extracellular space] ⇌ 5-Hydroxy-Sulfapyridine-O-Glucuronide [periplasm]

120. Glucuronate transport in via proton symport 5-Hydroxy-Sulfapyridine-O-Glucuronide, periplasmatic
   5-Hydroxy-Sulfapyridine-O-Glucuronide [periplasm] + H+ [periplasm] → 5-Hydroxy-Sulfapyridine-O-Glucuronide [cytosol] + H+ [cytosol]

121. beta-glucuronidase reaction product export 5-Hydroxy-Sulfapyridine, periplasmatic
   5-Hydroxy-Sulfapyridine [cytosol] → 5-Hydroxy-Sulfapyridine [periplasm]

122. 5-Hydroxy-Sulfapyridine diffusion extracellular to periplasm
   5-Hydroxy-Sulfapyridine [extracellular space] ⇌ 5-Hydroxy-Sulfapyridine [periplasm]

123. 6-beta-OH-gliclazide-glucuronide diffusion extracellular to periplasm
   6-beta-OH-gliclazide-glucuronide [extracellular space] ⇌ 6-beta-OH-gliclazide-glucuronide [periplasm]

124. Glucuronate transport in via proton symport 6-beta-OH-gliclazide-glucuronide, periplasmatic
   6-beta-OH-gliclazide-glucuronide [periplasm] + H+ [periplasm] → 6-beta-OH-gliclazide-glucuronide [cytosol] + H+ [cytosol]

125. beta-glucuronidase reaction product export 6-beta-OH-gliclazide, periplasmatic
   6-beta-OH-gliclazide [cytosol] → 6-beta-OH-gliclazide [periplasm]

126. 6-beta-OH-gliclazide diffusion extracellular to periplasm
   6-beta-OH-gliclazide [extracellular space] ⇌ 6-beta-OH-gliclazide [periplasm]

127. 6-hydroxy-fluvastatin-glucuronide diffusion extracellular to periplasm
   6-hydroxy-fluvastatin-glucuronide [extracellular space] ⇌ 6-hydroxy-fluvastatin-glucuronide [periplasm]

128. Glucuronate transport in via proton symport 6-hydroxy-fluvastatin-glucuronide, periplasmatic
   6-hydroxy-fluvastatin-glucuronide [periplasm] + H+ [periplasm] → 6-hydroxy-fluvastatin-glucuronide [cytosol] + H+ [cytosol]

129. beta-glucuronidase reaction product export 6-hydroxy-fluvastatin, periplasmatic
   6-hydroxy-fluvastatin [cytosol] → 6-hydroxy-fluvastatin [periplasm]

130. 6-hydroxy-fluvastatin diffusion extracellular to periplasm
   6-hydroxy-fluvastatin [extracellular space] ⇌ 6-hydroxy-fluvastatin [periplasm]

131. 7-Aminoclonazepam diffusion extracellular to periplasm
   7-Aminoclonazepam [extracellular space] ⇌ 7-Aminoclonazepam [periplasm]

132. 7-beta-OH-gliclazide-glucuronide diffusion extracellular to periplasm
   7-beta-OH-gliclazide-glucuronide [extracellular space] ⇌ 7-beta-OH-gliclazide-glucuronide [periplasm]

133. Glucuronate transport in via proton symport (in),7-beta-OH-gliclazide-glucuronide, periplasmatic
   7-beta-OH-gliclazide-glucuronide [periplasm] + H+ [periplasm] → 7-beta-OH-gliclazide-glucuronide [cytosol] + H+ [cytosol]

134. beta-glucuronidase reaction product export,7-beta-OH-gliclazide, periplasmatic
   7-beta-OH-gliclazide [cytosol] → 7-beta-OH-gliclazide [periplasm]

135. 7-beta-OH-gliclazide diffusion extracellular to periplasm
   7-beta-OH-gliclazide [extracellular space] ⇌ 7-beta-OH-gliclazide [periplasm]

136. 7-Dehydrochenodeoxycholate diffusion extracellular to periplasm
   7-Dehydrochenodeoxycholate [extracellular space] ⇌ 7-Dehydrochenodeoxycholate [periplasm]

137. 3alpha,12alpha-Dihydroxy-7-oxo-5beta-cholanate diffusion extracellular to periplasm
   3alpha,12alpha-Dihydroxy-7-oxo-5beta-cholanate [extracellular space] ⇌ 3alpha,12alpha-Dihydroxy-7-oxo-5beta-cholanate [periplasm]

138. Bile acid transport, 7-Dehydrocholate, periplasmatic
   3alpha,12alpha-Dihydroxy-7-oxo-5beta-cholanate [periplasm] + H+ [periplasm] ⇌ 3alpha,12alpha-Dihydroxy-7-oxo-5beta-cholanate [cytosol] + H+ [cytosol]

139. 7-hydroxy-Efavirenz Glucuronide diffusion extracellular to periplasm
   7-hydroxy-Efavirenz Glucuronide [extracellular space] ⇌ 7-hydroxy-Efavirenz Glucuronide [periplasm]

140. Glucuronate transport in via proton symport 7-hydroxy-Efavirenz Glucuronide, periplasmatic
   7-hydroxy-Efavirenz Glucuronide [periplasm] + H+ [periplasm] → 7-hydroxy-Efavirenz Glucuronide [cytosol] + H+ [cytosol]

141. beta-glucuronidase reaction product export 7-hydroxy-Efavirenz, periplasmatic
   7-hydroxy-Efavirenz [cytosol] → 7-hydroxy-Efavirenz [periplasm]

142. 7-hydroxy-Efavirenz diffusion extracellular to periplasm
   7-hydroxy-Efavirenz [extracellular space] ⇌ 7-hydroxy-Efavirenz [periplasm]

143. 8,14-Dihydroxyefavirenz Glucuronide diffusion extracellular to periplasm
   8,14-Dihydroxyefavirenz Glucuronide [extracellular space] ⇌ 8,14-Dihydroxyefavirenz Glucuronide [periplasm]

144. Glucuronate transport in via proton symport 8 14-Dihydroxyefavirenz Glucuronide, periplasmatic
   8,14-Dihydroxyefavirenz Glucuronide [periplasm] + H+ [periplasm] → 8,14-Dihydroxyefavirenz Glucuronide [cytosol] + H+ [cytosol]

145. beta-glucuronidase reaction product export 8 14-Dihydroxyefavirenz, periplasmatic
   8,14-Dihydroxyefavirenz [cytosol] → 8,14-Dihydroxyefavirenz [periplasm]

146. 8,14-Dihydroxyefavirenz diffusion extracellular to periplasm
   8,14-Dihydroxyefavirenz [extracellular space] ⇌ 8,14-Dihydroxyefavirenz [periplasm]

147. 8-hydroxy-Efavirenz Glucuronide diffusion extracellular to periplasm
   8-hydroxy-Efavirenz Glucuronide [extracellular space] ⇌ 8-hydroxy-Efavirenz Glucuronide [periplasm]

148. Glucuronate transport in via proton symport 8-hydroxy-Efavirenz Glucuronide, periplasmatic
   8-hydroxy-Efavirenz Glucuronide [periplasm] + H+ [periplasm] → 8-hydroxy-Efavirenz Glucuronide [cytosol] + H+ [cytosol]

149. beta-glucuronidase reaction product export 8-hydroxy-Efavirenz, periplasmatic
   8-hydroxy-Efavirenz [cytosol] → 8-hydroxy-Efavirenz [periplasm]

150. 8-hydroxy-Efavirenz diffusion extracellular to periplasm
   8-hydroxy-Efavirenz [extracellular space] ⇌ 8-hydroxy-Efavirenz [periplasm]

151. N-Acetyl-5-Aminosalicylic Acid permease, periplasmatic
   N-Acetyl-5-Aminosalicylic Acid [cytosol] ⇌ N-Acetyl-5-Aminosalicylic Acid [periplasm]

152. N-Acetyl-5-Aminosalicylic Acid diffusion extracellular to periplasm
   N-Acetyl-5-Aminosalicylic Acid [extracellular space] ⇌ N-Acetyl-5-Aminosalicylic Acid [periplasm]

153. acetoacetate diffusion extracellular to periplasm
   Acetoacetate [extracellular space] ⇌ Acetoacetate [periplasm]

154. Acetoacetate Transport via Proton Symport, periplasmatic
   Acetoacetate [periplasm] + H+ [periplasm] ⇌ Acetoacetate [cytosol] + H+ [cytosol]

155. acetaldehyde diffusion extracellular to periplasm
   Acetaldehyde [extracellular space] ⇌ Acetaldehyde [periplasm]

156. Acetaldehyde Reversible Transport, periplasmatic
   Acetaldehyde [periplasm] ⇌ Acetaldehyde [cytosol]

157. N-acetyl-D-glucosamine diffusion extracellular to periplasm
   N-acetyl-D-glucosamine [extracellular space] ⇌ N-acetyl-D-glucosamine [periplasm]

158. N-Acetyl-D-glucosamine transport via PEP:Pyr PTS, periplasmatic
   N-acetyl-D-glucosamine [periplasm] + Phosphoenolpyruvate [cytosol] → N-acetyl-D-glucosamine 6-phosphate(2-) [cytosol] + Pyruvate [cytosol]

159. N-Acetylisoniazid permease, periplasmatic
   N-Acetylisoniazid [cytosol] ⇌ N-Acetylisoniazid [periplasm]

160. N-Acetylisoniazid diffusion extracellular to periplasm
   N-Acetylisoniazid [extracellular space] ⇌ N-Acetylisoniazid [periplasm]

161. Acetaminophen glucuronide diffusion extracellular to periplasm
   Acetaminophen glucuronide [extracellular space] ⇌ Acetaminophen glucuronide [periplasm]

162. Glucuronate transport in via proton symport Acetaminophen glucuronide, periplasmatic
   Acetaminophen glucuronide [periplasm] + H+ [periplasm] → Acetaminophen glucuronide [cytosol] + H+ [cytosol]

163. Acetaminophen Glucuronide diffusion extracellular to periplasm
   Acetaminophen Glucuronide [extracellular space] ⇌ Acetaminophen Glucuronide [periplasm]

164. Glucuronate transport in via proton symport Acetaminophen Glucuronide, periplasmatic
   Acetaminophen Glucuronide [periplasm] + H+ [periplasm] → Acetaminophen Glucuronide [cytosol] + H+ [cytosol]

165. beta-glucuronidase reaction product export Acetaminophen, periplasmatic
   acetaminophen/ paracetamol [cytosol] → acetaminophen/ paracetamol [periplasm]

166. acetaminophen/ paracetamol diffusion extracellular to periplasm
   acetaminophen/ paracetamol [extracellular space] ⇌ acetaminophen/ paracetamol [periplasm]

167. Acetyl 4-Aminobenzoylglycine Glucuronide diffusion extracellular to periplasm
   Acetyl 4-Aminobenzoylglycine Glucuronide [extracellular space] ⇌ Acetyl 4-Aminobenzoylglycine Glucuronide [periplasm]

168. Glucuronate transport in via proton symport Acetyl 4-Aminobenzoylglycine Glucuronide, periplasmatic
   Acetyl 4-Aminobenzoylglycine Glucuronide [periplasm] + H+ [periplasm] → Acetyl 4-Aminobenzoylglycine Glucuronide [cytosol] + H+ [cytosol]

169. beta-glucuronidase reaction product export Acetyl 4-Aminobenzoylglycine, periplasmatic
   Acetyl 4-Aminobenzoylglycine [cytosol] → Acetyl 4-Aminobenzoylglycine [periplasm]

170. Acetyl 4-Aminobenzoylglycine diffusion extracellular to periplasm
   Acetyl 4-Aminobenzoylglycine [extracellular space] ⇌ Acetyl 4-Aminobenzoylglycine [periplasm]

171. acetate diffusion extracellular to periplasm
   Acetate [extracellular space] ⇌ Acetate [periplasm]

172. acetate transporter, periplasmatic
   Acetate [periplasm] ⇌ Acetate [cytosol]

173. Adenosine diffusion extracellular to periplasm
   Adenosine [extracellular space] ⇌ Adenosine [periplasm]

174. Adenosine Transport Cnt3, periplasmatic
   Adenosine [periplasm] + H+ [periplasm] ⇌ Adenosine [cytosol] + H+ [cytosol]

175. Adenosylcobalamin diffusion extracellular to periplasm
   Adenosylcobalamin [extracellular space] ⇌ Adenosylcobalamin [periplasm]

176. Adenosylcobalamin transport via ABC system, periplasmatic
   Adenosylcobalamin [periplasm] + ATP [cytosol] + H2O [cytosol] → Adenosylcobalamin [cytosol] + ADP [cytosol] + H+ [cytosol] + phosphate [cytosol]

177. Release of B12 by SIMPle Diffusion, periplasmatic
   Adenosylcobalamin [cytosol] → Adenosylcobalamin [periplasm]

178. 2-Oxoglutarate diffusion extracellular to periplasm
   2-Oxoglutarate [extracellular space] ⇌ 2-Oxoglutarate [periplasm]

179. 2-oxoglutarate reversible transport via symport, periplasmatic
   2-Oxoglutarate [periplasm] + H+ [periplasm] ⇌ 2-Oxoglutarate [cytosol] + H+ [cytosol]

180. L-alanyl-L-aspartate diffusion extracellular to periplasm
   L-alanyl-L-aspartate [extracellular space] ⇌ L-alanyl-L-aspartate [periplasm]

181. L-alanyl-L-aspartate transport via ABC system, periplasmatic
   L-alanyl-L-aspartate [periplasm] + ATP [cytosol] + H2O [cytosol] → ADP [cytosol] + L-alanyl-L-aspartate [cytosol] + H+ [cytosol] + phosphate [cytosol]

182. L-alanyl-L-glutamine diffusion extracellular to periplasm
   L-alanyl-L-glutamine [extracellular space] ⇌ L-alanyl-L-glutamine [periplasm]

183. L-alanyl-L-glutamine transport via ABC system, periplasmatic
   L-alanyl-L-glutamine [periplasm] + ATP [cytosol] + H2O [cytosol] → ADP [cytosol] + L-alanyl-L-glutamine [cytosol] + H+ [cytosol] + phosphate [cytosol]

184. L-alanyl-L-glutamate diffusion extracellular to periplasm
   L-alanyl-L-glutamate [extracellular space] ⇌ L-alanyl-L-glutamate [periplasm]

185. L-alanyl-L-glutamate transport via ABC system, periplasmatic
   L-alanyl-L-glutamate [periplasm] + ATP [cytosol] + H2O [cytosol] → ADP [cytosol] + L-alanyl-L-glutamate [cytosol] + H+ [cytosol] + phosphate [cytosol]

186. L-alanylglycine diffusion extracellular to periplasm
   L-alanylglycine [extracellular space] ⇌ L-alanylglycine [periplasm]

187. L-alanylglycine transport via ABC system, periplasmatic
   L-alanylglycine [periplasm] + ATP [cytosol] + H2O [cytosol] → ADP [cytosol] + L-alanylglycine [cytosol] + H+ [cytosol] + phosphate [cytosol]

188. L-alanyl-L-histidine diffusion extracellular to periplasm
   L-alanyl-L-histidine [extracellular space] ⇌ L-alanyl-L-histidine [periplasm]

189. L-alanyl-L-histidine transport via ABC system, periplasmatic
   L-alanyl-L-histidine [periplasm] + ATP [cytosol] + H2O [cytosol] → ADP [cytosol] + L-alanyl-L-histidine [cytosol] + H+ [cytosol] + phosphate [cytosol]

190. L-alanyl-L-leucine diffusion extracellular to periplasm
   L-alanyl-L-leucine [extracellular space] ⇌ L-alanyl-L-leucine [periplasm]

191. L-alanyl-L-leucine transport via ABC system, periplasmatic
   L-alanyl-L-leucine [periplasm] + ATP [cytosol] + H2O [cytosol] → ADP [cytosol] + L-alanyl-L-leucine [cytosol] + H+ [cytosol] + phosphate [cytosol]

192. L-alanyl-L-threonine diffusion extracellular to periplasm
   L-alanyl-L-threonine [extracellular space] ⇌ L-alanyl-L-threonine [periplasm]

193. L-alanyl-L-threonine transport via ABC system, periplasmatic
   L-alanyl-L-threonine [periplasm] + ATP [cytosol] + H2O [cytosol] → ADP [cytosol] + L-alanyl-L-threonine [cytosol] + H+ [cytosol] + phosphate [cytosol]

194. D-alanine diffusion extracellular to periplasm
   D-alanine [extracellular space] ⇌ D-alanine [periplasm]

195. D-Alanine Transport via Proton Symport, periplasmatic
   D-alanine [periplasm] + H+ [periplasm] ⇌ D-alanine [cytosol] + H+ [cytosol]

196. L-alanine diffusion extracellular to periplasm
   L-alanine [extracellular space] ⇌ L-alanine [periplasm]

197. Transport of Alanine via Pat4, periplasmatic
   L-alanine [periplasm] ⇌ L-alanine [cytosol]

198. L-alanine transport in via proton symport, periplasmatic
   L-alanine [periplasm] + H+ [periplasm] → L-alanine [cytosol] + H+ [cytosol]

199. Allantoin diffusion extracellular to periplasm
   Allantoin [extracellular space] ⇌ Allantoin [periplasm]

200. Allatoin transport in via proton symport, periplasmatic
   Allantoin [periplasm] + H+ [periplasm] ⇌ Allantoin [cytosol] + H+ [cytosol]

201. 4-Hydroxyalprazolam Glucuronide diffusion extracellular to periplasm
   4-Hydroxyalprazolam Glucuronide [extracellular space] ⇌ 4-Hydroxyalprazolam Glucuronide [periplasm]

202. Glucuronate transport in via proton symport 4-Hydroxyalprazolam Glucuronide, periplasmatic
   4-Hydroxyalprazolam Glucuronide [periplasm] + H+ [periplasm] → 4-Hydroxyalprazolam Glucuronide [cytosol] + H+ [cytosol]

203. beta-glucuronidase reaction product export 4-Hydroxyalprazolam, periplasmatic
   4-Hydroxyalprazolam [cytosol] → 4-Hydroxyalprazolam [periplasm]

204. 4-Hydroxyalprazolam diffusion extracellular to periplasm
   4-Hydroxyalprazolam [extracellular space] ⇌ 4-Hydroxyalprazolam [periplasm]

205. Alpha-Hydroxyalprazolam Glucuronide diffusion extracellular to periplasm
   Alpha-Hydroxyalprazolam Glucuronide [extracellular space] ⇌ Alpha-Hydroxyalprazolam Glucuronide [periplasm]

206. Glucuronate transport in via proton symport Alpha-Hydroxyalprazolam Glucuronide, periplasmatic
   Alpha-Hydroxyalprazolam Glucuronide [periplasm] + H+ [periplasm] → Alpha-Hydroxyalprazolam Glucuronide [cytosol] + H+ [cytosol]

207. beta-glucuronidase reaction product export Alpha-Hydroxyalprazolam, periplasmatic
   Alpha-Hydroxyalprazolam [cytosol] → Alpha-Hydroxyalprazolam [periplasm]

208. Alpha-Hydroxyalprazolam diffusion extracellular to periplasm
   Alpha-Hydroxyalprazolam [extracellular space] ⇌ Alpha-Hydroxyalprazolam [periplasm]

209. Desmethylalfentanil Glucuronide (AM14 Glucuronide) diffusion extracellular to periplasm
   Desmethylalfentanil Glucuronide (AM14 Glucuronide) [extracellular space] ⇌ Desmethylalfentanil Glucuronide (AM14 Glucuronide) [periplasm]

210. Glucuronate transport in via proton symport Desmethylalfentanil Glucuronide (AM14 Glucuronide), periplasmatic
   Desmethylalfentanil Glucuronide (AM14 Glucuronide) [periplasm] + H+ [periplasm] → Desmethylalfentanil Glucuronide (AM14 Glucuronide) [cytosol] + H+ [cytosol]

211. beta-glucuronidase reaction product export Desmethylalfentanil (AM14), periplasmatic
   Desmethylalfentanil (AM14) [cytosol] → Desmethylalfentanil (AM14) [periplasm]

212. Desmethylalfentanil (AM14) diffusion extracellular to periplasm
   Desmethylalfentanil (AM14) [extracellular space] ⇌ Desmethylalfentanil (AM14) [periplasm]

213. beta-glucuronidase reaction product export AM1c (cyclosporine), periplasmatic
   AM1c (cyclosporine) [cytosol] → AM1c (cyclosporine) [periplasm]

214. AM1c (cyclosporine) diffusion extracellular to periplasm
   AM1c (cyclosporine) [extracellular space] ⇌ AM1c (cyclosporine) [periplasm]

215. AM1c-glucuronide (cyclosporine) diffusion extracellular to periplasm
   AM1c-glucuronide (cyclosporine) [extracellular space] ⇌ AM1c-glucuronide (cyclosporine) [periplasm]